AGORA2 Streptococcus agalactiae BSU454: Nucleotide salvage pathway
Organism: Streptococcus agalactiae BSU454
4 reactions and 8 genes.

- Adenine + 5-Phospho-alpha-D-ribose 1-diphosphate => AMP + Diphosphate in the cytosol. Adenine Phosphoribosyltransferase (EC 2.4.2.7, 2.4.2.8), encoded by WP_000365344.1 or SAG0093_RS113385.
- Guanine + 5-Phospho-alpha-D-ribose 1-diphosphate => GMP + Diphosphate in the cytosol. Guanine Phosphoribosyltransferase (EC 2.4.2.22, 2.4.2.7, 2.4.2.8), encoded by SAG0093_RS120570 or hpt.
- Hypoxanthine + 5-Phospho-alpha-D-ribose 1-diphosphate => IMP + Diphosphate in the cytosol. Hypoxanthine Phosphoribosyltransferase (Hypoxanthine) (EC 2.4.2.8), encoded by SAG0093_RS120570 or hpt.
- 5-Phospho-alpha-D-ribose 1-diphosphate + uracil => Diphosphate + UMP in the cytosol. uracil phosphoribosyltransferase (EC 2.4.2.9), encoded by (SAG0093_RS118820 or QOR44_RS02145 or SAG0093_RS115035 or upp) and SAG0093_RS118820.